# Propanoate metabolism - Mycobacterium tuberculosis UT205
KEGG pathway mtd00640
Organism: Mycobacterium tuberculosis UT205 (Prokaryotes > Bacteria > Actinomycetota > Mycobacterium)
Derived from the reference map by orthology, which does not show that the pathway is active here.
Class: Metabolism > Carbohydrate metabolism

Propanoyl-CoA metabolism, propanoyl-CoA => succinyl-CoA (module M00741, complete in this genome):
(1) Propanoyl-CoA => (S)-Methylmalonyl-CoA. ATP + Propanoyl-CoA + HCO3- <=> ADP + Orthophosphate + (S)-Methylmalonyl-CoA (R01859, EC 6.4.1.3). Catalysed by acetyl-CoA/propionyl-CoA/long-chain acyl-CoA carboxylase, biotin carboxylase, biotin carboxyl carrier protein: accA3 (UDA_3285); acetyl-CoA/propionyl-CoA carboxylase carboxyl transferase subunit: accD6 (UDA_2247); propionyl-CoA/long-chain acyl-CoA carboxylase carboxyl transferase subunit: accD5 (UDA_3280); acyl-CoA carboxylase epsilon subunit: UDA_3281.
(2) (S)-Methylmalonyl-CoA <=> (R)-Methylmalonyl-CoA. (R)-Methylmalonyl-CoA <=> (S)-Methylmalonyl-CoA (R02765, EC 5.1.99.1). Catalysed by methylmalonyl-CoA/ethylmalonyl-CoA epimerase: UDA_1322A.
(3) (R)-Methylmalonyl-CoA <=> Succinyl-CoA (R00833, EC 5.4.99.2). Catalysed by methylmalonyl-CoA mutase: mutA (UDA_1492), mutB (UDA_1493).

Further reactions:
Propenoyl-CoA <=> 3-Hydroxypropionyl-CoA. 3-Hydroxypropionyl-CoA <=> Propenoyl-CoA + H2O (R03045, EC 4.2.1.17). Catalysed by enoyl-CoA hydratase: echA8 (UDA_1070c), echA14 (UDA_2486), echA12 (UDA_1472), echA17 (UDA_3039c); 3-hydroxyacyl-CoA dehydrogenase / enoyl-CoA hydratase / 3-hydroxybutyryl-CoA epimerase: fadB (UDA_0860).
3-Oxopropanoate => Acetyl-CoA. 3-Oxopropanoate + CoA + NAD+ <=> Acetyl-CoA + CO2 + NADH + H+ (R00705, EC 1.2.1.18, 1.2.1.27). Catalysed by malonate-semialdehyde dehydrogenase (acetylating) / methylmalonate-semialdehyde dehydrogenase: mmsA (UDA_0753c).
3-Oxopropanoate => Acetyl-CoA. 3-Oxopropanoate + CoA + NADP+ <=> Acetyl-CoA + CO2 + NADPH + H+ (R00706, EC 1.2.1.18). Catalysed by malonate-semialdehyde dehydrogenase (acetylating) / methylmalonate-semialdehyde dehydrogenase: mmsA.
2-Methylcitrate => (Z)-But-2-ene-1,2,3-tricarboxylate. 2-Methylcitrate <=> (Z)-But-2-ene-1,2,3-tricarboxylate + H2O (R04424, EC 4.2.1.79). Catalysed by 2-methylcitrate dehydratase: UDA_1130.
Propanoyl-CoA <=> Propionyladenylate. Propionyladenylate + CoA <=> AMP + Propanoyl-CoA (R00926, EC 6.2.1.1). Catalysed by acetyl-CoA synthetase: acs (UDA_3667).
Propionyladenylate <=> Propanoate. ATP + Propanoate <=> Diphosphate + Propionyladenylate (R01354, EC 6.2.1.1). Catalysed by acetyl-CoA synthetase: acs.
Propanoyl phosphate <=> Propanoyl-CoA. Propanoyl-CoA + Orthophosphate <=> Propanoyl phosphate + CoA (R00921, EC 2.3.1.8). Catalysed by phosphate acetyltransferase: pta (UDA_0408).
Thiamin diphosphate + 2-Oxobutanoate => 2-(alpha-Hydroxypropyl)thiamine diphosphate. 2-Oxobutanoate + Thiamin diphosphate <=> 2-(alpha-Hydroxypropyl)thiamine diphosphate + CO2 (R10996, EC 1.2.4.4). Catalysed by 2-oxoisovalerate dehydrogenase E1 component subunit alpha: pdhA (UDA_2497c); 2-oxoisovalerate dehydrogenase E1 component subunit beta: pdhB (UDA_2496c).
2-(alpha-Hydroxypropyl)thiamine diphosphate + Enzyme N6-(lipoyl)lysine <=> Enzyme N6-(S-propyldihydrolipoyl)lysine + Thiamin diphosphate (R10997, EC 1.2.4.4). Catalysed by 2-oxoisovalerate dehydrogenase E1 component subunit alpha: pdhA; 2-oxoisovalerate dehydrogenase E1 component subunit beta: pdhB.
Enzyme N6-(S-propyldihydrolipoyl)lysine => Enzyme N6-(dihydrolipoyl)lysine + Propanoyl-CoA. Propanoyl-CoA + Enzyme N6-(dihydrolipoyl)lysine <=> CoA + Enzyme N6-(S-propyldihydrolipoyl)lysine (R10998, EC 2.3.1.168). Catalysed by 2-oxoisovalerate dehydrogenase E2 component (dihydrolipoyl transacylase): pdhC (UDA_2495c).
Enzyme N6-(dihydrolipoyl)lysine => Enzyme N6-(lipoyl)lysine. Enzyme N6-(dihydrolipoyl)lysine + NAD+ <=> Enzyme N6-(lipoyl)lysine + NADH + H+ (R07618, EC 1.8.1.4). Catalysed by dihydrolipoyl dehydrogenase: lpd (UDA_0462).
Propanoate <=> Propanoyl phosphate. ATP + Propanoate <=> ADP + Propanoyl phosphate (R01353, EC 2.7.2.1). Catalysed by acetate kinase: ackA (UDA_0409).
beta-Alanine <=> 3-Oxopropanoate. beta-Alanine + 2-Oxoglutarate <=> 3-Oxopropanoate + L-Glutamate (R00908, EC 2.6.1.19). Catalysed by 4-aminobutyrate aminotransferase / (S)-3-amino-2-methylpropionate transaminase / 5-aminovalerate transaminase: gabT (UDA_2589).
Acetyl-CoA => Malonyl-CoA. ATP + Acetyl-CoA + HCO3- <=> ADP + Orthophosphate + Malonyl-CoA (R00742, EC 6.4.1.2). Catalysed by acetyl-CoA carboxylase biotin carboxyl carrier protein: TB7.3 (UDA_3221c); acetyl-CoA/propionyl-CoA/long-chain acyl-CoA carboxylase, biotin carboxylase, biotin carboxyl carrier protein: accA3; acetyl-CoA/propionyl-CoA carboxylase carboxyl transferase subunit: accD6.
(S)-Methylmalonate semialdehyde => Propanoyl-CoA. (S)-Methylmalonate semialdehyde + CoA + NAD+ <=> Propanoyl-CoA + CO2 + NADH + H+ (R00935, EC 1.2.1.27). Catalysed by malonate-semialdehyde dehydrogenase (acetylating) / methylmalonate-semialdehyde dehydrogenase: mmsA.
Succinate <=> Succinyl-CoA. ATP + Succinate + CoA <=> ADP + Orthophosphate + Succinyl-CoA (R00405, EC 6.2.1.5). Catalysed by succinyl-CoA synthetase alpha subunit: sucD (UDA_0952); succinyl-CoA synthetase beta subunit: sucC (UDA_0951).

Compounds on the reference map, across all species:
Acetyl-CoA; Succinate; Thiamin diphosphate; Malonyl-CoA; Succinyl-CoA; beta-Alanine; Propanoyl-CoA; 2-Oxobutanoate; Glycerone phosphate; Propanoate; (S)-Lactate; 3-Oxopropanoate; (S)-Lactaldehyde; Propanal; Acrylic acid; Methylglyoxal; Propane-1,2-diol; (S)-Methylmalonyl-CoA; Propynoate; Lactoyl-CoA; Propenoyl-CoA; 3-Hydroxypropanoate; (R)-Methylmalonyl-CoA; Methylmalonate; 2-Methylcitrate; beta-Alanyl-CoA; Propanoyl phosphate; (Z)-But-2-ene-1,2,3-tricarboxylate; (2S,3R)-3-Hydroxybutane-1,2,3-tricarboxylate; Hydroxyacetone; 3-Hydroxypropionyl-CoA; Propane-1-ol; Propionyladenylate; 2-Hydroxybutanoic acid; 3-Oxopropionyl-CoA; (S)-Methylmalonate semialdehyde; Enzyme N6-(lipoyl)lysine; Enzyme N6-(dihydrolipoyl)lysine; 2-(alpha-Hydroxypropyl)thiamine diphosphate; Enzyme N6-(S-propyldihydrolipoyl)lysine; 2-Methyl-trans-aconitate

Modules complete in this genome:
Propanoyl-CoA metabolism, propanoyl-CoA => succinyl-CoA (M00741)
Methylcitrate cycle (M00982)

Related pathways:
Glycolysis / Gluconeogenesis; Citrate cycle (TCA cycle); Glycine, serine and threonine metabolism; Cysteine and methionine metabolism; Valine, leucine and isoleucine degradation; beta-Alanine metabolism; Pyruvate metabolism; C5-Branched dibasic acid metabolism; Pantothenate and CoA biosynthesis
